Organism: Homo sapiens
Category: Metabolite Pathway / Metabolic

## Description
A triglyceride (TG, triacylglycerol, TAG, or triacylglyceride) is an ester derived from glycerol and three fatty acids. Triglycerides are the main constituents of body fat in humans and other animals, as well as vegetable fat. They are also present in the blood to enable the bidirectional transference of adipose fat and blood glucose from the liver, and are a major component of human skin oils. (Wikipedia) De novo biosynthesis of triglycerides is also known as the phosphatidic acid pathway, and it is mainly associated with the liver and adipose tissue. All membrane-localized enzymes are coloured dark green in the image. First, dihydroxyacetone phosphate (or glycerone phosphate) from glycolysis is used by the cytosolic enzyme glycerol-3-phosphate dehydrogenase [NAD(+)] to synthesize sn-glycerol 3-phosphate. Second, the mitochondrial outer membrane enzyme glycerol-3-phosphate acyltransferase esterifies an acyl-group to the sn-1 position of sn-glycerol 3-phosphate to form 1-acyl-sn-glycerol 3-phosphate (lysophosphatidic acid or LPA). The next three steps are localized to the endoplasmic reticulum membrane. The enzyme 1-acyl-sn-glycerol-3-phosphate acyltransferase converts LPA into phosphatidic acid (1,2-diacyl-sn-glycerol 3-phosphate) by esterifying an acyl-group to the sn-2 position of the glycerol backbone. Next, magnesium-dependent phosphatidate phosphatase catalyzes the conversion of phosphatidic acid into diacylglycerol. Last, the enzyme diacylglycerol O-acyltransferase synthesizes triacylglycerol from diacylglycerol and a fatty acyl-CoA.

## Proteins
Glycerol-3-phosphate acyltransferase 1, mitochondrial (GPAM, Q9HCL2); Glycerol-3-phosphate dehydrogenase [NAD(+)], cytoplasmic (GPD1, P21695); 1-acyl-sn-glycerol-3-phosphate acyltransferase alpha (AGPAT1, Q99943); Diacylglycerol O-acyltransferase 1 (DGAT1, O75907); Phosphatidate phosphatase LPIN1 (LPIN1, Q14693)

## Metabolites
Coenzyme A; DG(14:1(9Z)/22:0/0:0); Dihydroxyacetone phosphate; Docosanoyl-CoA; Glycerol 3-phosphate; Hydrogen Ion; LPA(14:1(9Z)/0:0); Myristoleoyl-CoA; NAD; NADH; PA(14:1(9Z)/22:0); Phosphate; TG(14:1(9Z)/22:0/18:1(11Z)); Water; cis-Vaccenoyl-CoA

## Reactions and transport
1. NADH + Dihydroxyacetone phosphate + Hydrogen Ion => NAD + Glycerol 3-phosphate; catalysed by Glycerol-3-phosphate dehydrogenase [NAD(+)], cytoplasmic (GPD1)
2. Myristoleoyl-CoA + Glycerol 3-phosphate => Coenzyme A + LPA(14:1(9Z)/0:0); catalysed by Glycerol-3-phosphate acyltransferase 1, mitochondrial (GPAM)
3. Docosanoyl-CoA + LPA(14:1(9Z)/0:0) => Coenzyme A + PA(14:1(9Z)/22:0); catalysed by 1-acyl-sn-glycerol-3-phosphate acyltransferase alpha (AGPAT1)
4. Water + PA(14:1(9Z)/22:0) => Phosphate + DG(14:1(9Z)/22:0/0:0); catalysed by Phosphatidate phosphatase LPIN1 (LPIN1)
5. DG(14:1(9Z)/22:0/0:0) + cis-Vaccenoyl-CoA => Coenzyme A + TG(14:1(9Z)/22:0/18:1(11Z)); catalysed by Diacylglycerol O-acyltransferase 1 (DGAT1)

## Linked pathways
Glycolysis via Dihydroxyacetone phosphate

## References
PMID 18238778, PMID 21873652, PMID 16214399, PMID 8944226, PMID 24549054, PMID 7772607, PMID 14702039, PMID 17974005

Pathway: De Novo Triacylglycerol Biosynthesis TG(14:1(9Z)/22:0/18:1(11Z)) (SMP0020741, PW021616)